One subsystem of The Consensus Genome-Scale Metabolic Model of Yeast (hongzhonglu/digital_cell_course), a genome-scale metabolic model of Saccharomyces cerevisiae S288C: 13 reactions and 18 genes.

1. acetyl-CoA synthetase, EC 6.2.1.1
   acetate + ATP + coenzyme A → acetyl-CoA + AMP + diphosphate  (cytoplasm)
   Genes: ACS1 or ACS2
   Evidence: PMID 8910545

2. acetyl-CoA synthetase nuclear, EC 6.2.1.1
   acetate + ATP + coenzyme A → acetyl-CoA + AMP + diphosphate  (nucleus)
   Genes: ACS2
   Evidence: PMID 16857587

3. homocitrate synthase, EC 2.3.3.14
   2-oxoglutarate + acetyl-CoA + H2O → coenzyme A + H+ + homocitrate  (nucleus)
   Genes: LYS21 or LYS20
   Note: MetaNetX ID curated (PR #220)

4. aldehyde dehydrogenase (acetylaldehyde, NADP), EC 1.2.1.5
   acetaldehyde + H2O + NADP(+) → acetate + 2 H+ + NADPH  (mitochondrion)
   Genes: ALD5 or ALD4
   Evidence: PMID 15256563

5. malic enzyme (NAD), EC 1.1.1.38
   (S)-malate + NAD → carbon dioxide + NADH + pyruvate  (mitochondrion)
   Genes: MAE1
   Evidence: PMID 9603875, 15491864, 22851014

6. (R)-2-hydroxyglutarate:pyruvate oxidoreductase, EC 1.1.99.40
   pyruvate + 2-hydroxyglutarate → (R)-lactate + 2-oxoglutarate  (mitochondrion)
   Genes: DLD2 or DLD3

7. homocitrate synthase, EC 2.3.3.14
   2-oxoglutarate + acetyl-CoA + H2O → coenzyme A + H+ + homocitrate  (mitochondrion)
   Genes: LYS21 or LYS20
   Note: MetaNetX ID curated (PR #220)

8. malic enzyme (NADP), EC 1.1.1.38
   (S)-malate + NADP(+) → carbon dioxide + NADPH + pyruvate  (mitochondrion)
   Genes: MAE1
   Evidence: PMID 9603875, 15491864, 22851014

9. pyruvate carboxylase, EC 6.4.1.1
   ATP + bicarbonate + pyruvate → ADP + H+ + oxaloacetate + phosphate  (cytoplasm)
   Genes: PYC2 or PYC1

10. (R)-lactate hydro-lyase, EC 4.2.1.130
   (R)-lactate + H+ ⇌ H2O + methylglyoxal  (cytoplasm)
   Genes: HSP31 or SNO4 or HSP33 or HSP32
   Note: added after new annotation (PR #142)

11. L-lactaldehyde:NADP+ 1-oxidoreductase, EC 1.1.1.-, 1.1.1.21, 1.1.1.265, 1.1.1.283
   H+ + methylglyoxal + NADPH → (S)-lactaldehyde + NADP(+)  (cytoplasm)
   Genes: GRE3 or GRE2
   Evidence: PMID 12722185

12. lactaldehyde dehydrogenase
   (S)-lactaldehyde + H2O + NAD → (S)-lactate + 2 H+ + NADH  (cytoplasm)
   Genes: GRE2
   Evidence: PMID 3908097

13. lactoylglutathione lyase, EC 4.4.1.5
   glutathione + methylglyoxal → (R)-S-lactoylglutathione  (cytoplasm)
   Genes: GLO1

Subsystem: Pyruvate metabolism